Ether lipid metabolism in Nostoc sp. PCC 7120 = FACHB-418
Subsystem of Nostoc_sp__PCC_7120_net_KBase_model (jackmeersman/ComputationalBiologyResearch), a genome-scale metabolic model of Nostoc sp. PCC 7120 = FACHB-418. It holds 4 reactions and 2 genes.
The model file names no subsystems; reactions are grouped by the subsystem or pathway that their identifiers have in BiGG, VMH, KEGG or MetaCyc, so a group may be only a fragment of its pathway.

1. rxn07266, EC 2.7.8.2
   CDPcholine + 1-Alkyl-2-acylglycerol <-> CMP + H+ + 1-Radyl-2-acyl-sn-glycero-3-phosphocholine  (cytosol_0)
   Genes: kb|g.74.peg.1544

2. rxn07261, EC 2.7.8.1
   CMP + 2 H+ + Plasmenylethanolamine <-> CDPethanolamine + 1-Alkenyl-2-acylglycerol  (cytosol_0)
   Genes: kb|g.74.peg.4027

3. CDPethanolamine 1 alkyl 2 acylglycerol ethanolaminephosphotransferase, EC 2.7.8.1
   CDPethanolamine + 1-Alkyl-2-acylglycerol <-> CMP + 2 H+ + 1-Alkyl-2-acylglycerophosphoethanolamine  (cytosol_0)
   Genes: kb|g.74.peg.4027

4. CDP-choline:1-alkyl-2-acetylglycerol cholinephosphotransferase, EC 2.7.8.2
   CDPcholine + 1-Alkyl-2-acetyl-sn-glycerol <-> CMP + H+ + 2-Acetyl-1-alkyl-sn-glycero-3-phosphocholine  (cytosol_0)
   Genes: kb|g.74.peg.1544

Genes: kb|g.74.peg.1544, kb|g.74.peg.4027